One subsystem of 717960.3 (emmamglass/PATHGENN), a genome-scale metabolic model of Faecalitalea cylindroides T2-87: 5 reactions and 11 genes.
The model file names no subsystems; reactions are grouped by the subsystem or pathway that their identifiers have in BiGG, VMH, KEGG or MetaCyc, so a group may be only a fragment of its pathway.
Identifiers like euc:EC1_13400 are KEGG genes, often of other species, which seem to stand in for this genome's matching genes.

reaction | equation | compartment | EC | gene rule | PMID
'malic' enzyme | NAD + L-Malate <-> NADH + CO2 + Pyruvate | cytosol | 1.1.1.38, 1.1.1.39 | euc:EC1_13400 | -
Pyruvate Formate Lyase | CoA + Pyruvate <-> Formate + Acetyl-CoA | cytosol | 2.3.1.54 | cbut:ATN24_18795 or ciu:G4D55_04630 or euc:EC1_20870 or erm:EYR00_04225 or aarg:Aargi30884_12240 or euc:EC1_17630 | -
Acetyl-CoA:propanoate CoA-transferase | Acetyl-CoA + Propionate <-> Acetate + Propionyl-CoA | cytosol | 2.8.3.1 | euc:EC1_11870 | -
Ppdk | ATP + Phosphate + Pyruvate -> PPi + AMP + Phosphoenolpyruvate + 2 H+ | cytosol | 2.7.9.1 | euc:EC1_02260 or euc:EC1_02250 | -
NTP:pyruvate O2-phosphotransferase | NTP + Pyruvate <-> NDP + Phosphoenolpyruvate + H+ | cytosol | 2.7.1.40 | fro:AALO17_07530 | -

Genes: cbut:ATN24_18795, ciu:G4D55_04630, euc:EC1_20870, erm:EYR00_04225, aarg:Aargi30884_12240, euc:EC1_17630, euc:EC1_02260, euc:EC1_02250, euc:EC1_13400, euc:EC1_11870, fro:AALO17_07530

Subsystem: Pyruvate metabolism